Pathway: Protein export - Shewanella sp. W3-18-1
KEGG pathway shw03060
Organism: Shewanella sp. W3-18-1 (Prokaryotes > Bacteria > other Gammaproteobacteria > Shewanella)
Derived from the reference map by orthology, which does not show that the pathway is active here.
Class: Genetic Information Processing > Folding, sorting and degradation

Genes
- Sputw3181_0176: protein translocase subunit secY/sec61 alpha [K03076]
- Sputw3181_0143: protein translocase subunit secE/sec61 gamma [K03073]
- Sputw3181_1067: protein translocase subunit secG [K03075]
- Sputw3181_1526: protein-export membrane protein SecD [K03072]
- Sputw3181_1059: protein-export membrane protein SecD [K03072]
- Sputw3181_1527: protein translocase subunit secF [K03074]
- Sputw3181_1060: protein-export membrane protein SecF [K03074]
- Sputw3181_1525: protein translocase subunit yajC [K03210]
- Sputw3181_4092: protein translocase subunit yidC [K03217]
- Sputw3181_0398: protein translocase subunit secA [K03070; EC 7.4.2.8]
- Sputw3181_4036: protein translocase subunit secB [K03071]
- Sputw3181_2997: signal recognition particle subunit FFH/SRP54 (srp54) [K03106; EC 3.6.5.4]
- ffs (Sputw3181_R0098): SRP RNA; RNA component of signal recognition particle [K01983]
- Sputw3181_3913: signal recognition particle-docking protein FtsY [K03110]
- Sputw3181_2948: arsenite-activated ATPase ArsA [K01551; EC 7.3.2.7, 7.3.-.-]
- Sputw3181_3667: twin-arginine translocation protein, TatA/E family subunit [K03116]
- Sputw3181_3668: twin-arginine translocation protein, TatB subunit [K03117]
- Sputw3181_3669: Sec-independent protein translocase TatC [K03118]
- Sputw3181_3006: signal peptidase I. Serine peptidase. MEROPS family S26A [K03100; EC 3.4.21.89]
- Sputw3181_3105: signal peptidase II. Aspartic peptidase. MEROPS family A08 [K03101; EC 3.4.23.36]
- Sputw3181_0415: signal peptidase II. Aspartic peptidase. MEROPS family A08 [K03101; EC 3.4.23.36]
- Sputw3181_0440: signal peptidase II. Aspartic peptidase. MEROPS family A08 [K03101; EC 3.4.23.36]
- Sputw3181_0519: signal peptidase II. Aspartic peptidase. MEROPS family A08 [K03101; EC 3.4.23.36]
